Folate biosynthesis in an organism or community that the file does not name
Subsystem of EcuniculiEC2 (maureencarey/paradigm), a genome-scale metabolic model of an organism or community that the file does not name. It holds 3 reactions and 1 gene.
The model file names no subsystems; reactions are grouped by the subsystem or pathway that their identifiers have in BiGG, VMH, KEGG or MetaCyc, so a group may be only a fragment of its pathway.

1. Dihydrofolate:NAD+ oxidoreductase, EC 1.5.1.3
   Folate + H+ + NADH => 7,8-Dihydrofolate + NAD+  (cytoplasm)
   Genes: AEWQ_080040-t26_1-p1

2. 5,6,7,8-Tetrahydrofolate:NAD+ oxidoreductase, EC 1.5.1.3
   Folate + 2 H+ + 2 NADH => 2 NAD+ + 5,6,7,8-Tetrahydrofolate  (cytoplasm)
   Genes: AEWQ_080040-t26_1-p1

3. 5,6,7,8-Tetrahydrofolate:NADP+ oxidoreductase, EC 1.5.1.3
   Folate + 2 H+ + 2 NADPH => 2 NADP+ + 5,6,7,8-Tetrahydrofolate  (cytoplasm)
   Genes: AEWQ_080040-t26_1-p1